Pathway: Biosynthesis of nucleotide sugars - Anabaenopsis elenkinii
KEGG pathway aee01250
Organism: Anabaenopsis elenkinii (Prokaryotes > Bacteria > Cyanobacteriota > Anabaenopsis)
Derived from the reference map by orthology, which does not show that the pathway is active here.
Class: Pathway map

UDP-MurNAc biosynthesis, Fru-6P => UDP-MurNAc (module M00995, complete in this genome)
1) D-Fructose 6-phosphate => D-Glucosamine 6-phosphate. L-Glutamine + D-Fructose 6-phosphate <=> L-Glutamate + D-Glucosamine 6-phosphate (R00768, EC 2.6.1.16). Catalysed by glutamine---fructose-6-phosphate transaminase (isomerizing): glmS (IM676_00620).
2) D-Glucosamine 6-phosphate => alpha-D-Glucosamine 1-phosphate. alpha-D-Glucosamine 1-phosphate <=> D-Glucosamine 6-phosphate (R02060, EC 5.4.2.10). Catalysed by phosphoglucosamine mutase: IM676_09440.
3) alpha-D-Glucosamine 1-phosphate => N-Acetyl-alpha-D-glucosamine 1-phosphate. Acetyl-CoA + alpha-D-Glucosamine 1-phosphate <=> CoA + N-Acetyl-alpha-D-glucosamine 1-phosphate (R05332, EC 2.3.1.157). Catalysed by bifunctional UDP-N-acetylglucosamine pyrophosphorylase / glucosamine-1-phosphate N-acetyltransferase: glmU (IM676_16635).
4) N-Acetyl-alpha-D-glucosamine 1-phosphate => UDP-N-acetyl-alpha-D-glucosamine. UTP + N-Acetyl-alpha-D-glucosamine 1-phosphate <=> Diphosphate + UDP-N-acetyl-alpha-D-glucosamine (R00416, EC 2.7.7.23). Catalysed by bifunctional UDP-N-acetylglucosamine pyrophosphorylase / glucosamine-1-phosphate N-acetyltransferase: glmU.
5) UDP-N-acetyl-alpha-D-glucosamine => UDP-N-acetyl-3-(1-carboxyvinyl)-D-glucosamine. Phosphoenolpyruvate + UDP-N-acetyl-alpha-D-glucosamine <=> UDP-N-acetyl-3-(1-carboxyvinyl)-D-glucosamine + Orthophosphate (R00660, EC 2.5.1.7). Catalysed by UDP-N-acetylglucosamine 1-carboxyvinyltransferase: murA (IM676_04745), IM676_12520.
6) UDP-N-acetyl-3-(1-carboxyvinyl)-D-glucosamine => UDP-N-acetylmuramate. UDP-N-acetylmuramate + NAD+ <=> UDP-N-acetyl-3-(1-carboxyvinyl)-D-glucosamine + NADH + H+ (R03191, EC 1.3.1.98). Catalysed by UDP-N-acetylmuramate dehydrogenase: murB (IM676_12515), murB (IM676_15410). Alternatively: UDP-N-acetylmuramate + NADP+ <=> UDP-N-acetyl-3-(1-carboxyvinyl)-D-glucosamine + NADPH + H+ (R03192, EC 1.3.1.98). Catalysed by UDP-N-acetylmuramate dehydrogenase: murB.

GDP-Man biosynthesis, Fru-6P => GDP-Man (module M01000, complete in this genome)
1) D-Fructose 6-phosphate <=> D-Mannose 6-phosphate. D-Mannose 6-phosphate <=> D-Fructose 6-phosphate (R00772, EC 5.3.1.8). Catalysed by mannose-6-phosphate isomerase: IM676_08450.
2) D-Mannose 6-phosphate <=> D-Mannose 1-phosphate (R01818, EC 5.4.2.8). Catalysed by mannose-1-phosphate guanylyltransferase / phosphomannomutase: IM676_09500.
3) D-Mannose 1-phosphate => GDP-mannose. GTP + D-Mannose 1-phosphate <=> Diphosphate + GDP-mannose (R00885, EC 2.7.7.13). Catalysed by mannose-1-phosphate guanylyltransferase: IM676_04150; mannose-1-phosphate guanylyltransferase / phosphomannomutase: IM676_09500.

GDP-L-Fuc biosynthesis, GDP-Man => GDP-L-Fuc (module M01016, complete in this genome)
1) GDP-mannose => GDP-4-dehydro-6-deoxy-D-mannose. GDP-mannose <=> GDP-4-dehydro-6-deoxy-D-mannose + H2O (R00888, EC 4.2.1.47). Catalysed by GDPmannose 4,6-dehydratase: IM676_01315, gmd (IM676_11595).
2) GDP-4-dehydro-6-deoxy-D-mannose => GDP-L-fucose. GDP-L-fucose + NADP+ <=> GDP-4-dehydro-6-deoxy-D-mannose + NADPH + H+ (R05692, EC 1.1.1.271). Catalysed by GDP-L-fucose synthase: IM676_11600.

UDP-GlcA/GalA biosynthesis, UDP-Glc => UDP-GlcA => UDP-GalA (module M00999, complete in this genome)
1) UDP-glucose => UDP-glucuronate. UDP-glucose + H2O + 2 NAD+ <=> UDP-glucuronate + 2 NADH + 2 H+ (R00286, EC 1.1.1.22). Catalysed by UDPglucose 6-dehydrogenase: IM676_04355.
2) UDP-glucuronate <=> UDP-D-galacturonate (R01385, EC 5.1.3.6). Catalysed by UDP-glucuronate 4-epimerase: IM676_12620.

dTDP-L-Rha biosynthesis, Glc-1P => dTDP-L-Rha (module M00793, partly present)
1) D-Glucose 1-phosphate => dTDP-glucose. dTTP + D-Glucose 1-phosphate <=> Diphosphate + dTDP-glucose (R02328, EC 2.7.7.24). Catalysed by glucose-1-phosphate thymidylyltransferase: rfbA (IM676_10735).
2) dTDP-glucose => dTDP-4-oxo-6-deoxy-D-glucose. dTDP-glucose <=> dTDP-4-oxo-6-deoxy-D-glucose + H2O (R06513, EC 4.2.1.46). Catalysed by dTDP-glucose 4,6-dehydratase: rfbB (IM676_11575).
3) dTDP-4-oxo-6-deoxy-D-glucose <=> dTDP-4-dehydro-beta-L-rhamnose (R06514, EC 5.1.3.13). Catalysed by dTDP-4-dehydrorhamnose 3,5-epimerase: rfbC (IM676_18970).
4) dTDP-4-dehydro-beta-L-rhamnose => dTDP-L-rhamnose. Reaction R02777. No gene is listed for this step.

UDP-Glc biosynthesis, Glc => UDP-Glc (module M00549, partly present)
1) alpha-D-Glucose => alpha-D-Glucose 6-phosphate. ATP + alpha-D-Glucose <=> ADP + alpha-D-Glucose 6-phosphate (R01786, EC 2.7.1.2). Catalysed by glucokinase: IM676_02335; glucokinase: IM676_00935.
2) alpha-D-Glucose 6-phosphate => D-Glucose 1-phosphate. Reaction R00959. No gene is listed for this step.
3) D-Glucose 1-phosphate => UDP-glucose. UTP + D-Glucose 1-phosphate <=> Diphosphate + UDP-glucose (R00289, EC 2.7.7.9). Catalysed by UTP---glucose-1-phosphate uridylyltransferase: IM676_02085.

CDP-Abe biosynthesis, Glc-1P => CDP-Abe (module M01030, partly present)
1) D-Glucose 1-phosphate => CDP-glucose. CTP + D-Glucose 1-phosphate <=> Diphosphate + CDP-glucose (R00956, EC 2.7.7.33). Catalysed by glucose-1-phosphate cytidylyltransferase: rfbF (IM676_18960).
2) CDP-glucose => CDP-4-dehydro-6-deoxy-D-glucose. CDP-glucose <=> CDP-4-dehydro-6-deoxy-D-glucose + H2O (R02426, EC 4.2.1.45). Catalysed by CDP-glucose 4,6-dehydratase: rfbG (IM676_18965).
3) CDP-4-dehydro-6-deoxy-D-glucose => CDP-4-dehydro-3,6-dideoxy-D-glucose. Reaction R03391 or R03392. No gene is listed for this step.
4) CDP-4-dehydro-3,6-dideoxy-D-glucose => CDP-abequose. Reaction R08711. No gene is listed for this step.

Further reactions
- 1,6-Anhydro-N-acetyl-beta-muramate => N-Acetylmuramic acid 6-phosphate. ATP + 1,6-Anhydro-N-acetyl-beta-muramate + H2O <=> ADP + N-Acetylmuramic acid 6-phosphate (R12755, EC 2.7.1.170). Catalysed by anhydro-N-acetylmuramic acid kinase: IM676_07090.
- dTDP-4-oxo-6-deoxy-D-glucose => dTDP-4-amino-4,6-dideoxy-D-galactose. dTDP-4-amino-4,6-dideoxy-D-galactose + 2-Oxoglutarate <=> dTDP-4-oxo-6-deoxy-D-glucose + L-Glutamate (R04438, EC 2.6.1.59). Catalysed by dTDP-4-amino-4,6-dideoxygalactose transaminase: rffA (IM676_10740).
- UDP-glucuronate => UDP-D-xylose. UDP-glucuronate <=> UDP-D-xylose + CO2 (R01384, EC 4.1.1.35). Catalysed by UDP-glucuronate decarboxylase: IM676_04360.
- UDP-N-acetyl-alpha-D-glucosamine <=> UDP-N-acetyl-D-mannosamine (R00420, EC 5.1.3.14). Catalysed by UDP-N-acetylglucosamine 2-epimerase (non-hydrolysing): wecB (IM676_13130).
- UDP-glucose <=> UDP-alpha-D-galactose (R00291, EC 5.1.3.2). Catalysed by UDP-glucose 4-epimerase: galE (IM676_11005), galE (IM676_11115).
- D-Glucose 1-phosphate => ADP-glucose. ATP + D-Glucose 1-phosphate <=> Diphosphate + ADP-glucose (R00948, EC 2.7.7.27). Catalysed by glucose-1-phosphate adenylyltransferase: IM676_00710.
- alpha-D-Glucose 6-phosphate <=> D-Fructose 6-phosphate (R13199, EC 5.3.1.9). Catalysed by glucose-6-phosphate isomerase: IM676_00860.
- UDP-glucose => UDP-6-sulfoquinovose. UDP-glucose + Sulfite <=> UDP-6-sulfoquinovose + H2O (R05775, EC 3.13.1.1). Catalysed by UDP-sulfoquinovose synthase: IM676_06580.
- D-Fructose => D-Fructose 6-phosphate. ATP + D-Fructose <=> ADP + D-Fructose 6-phosphate (R00760, EC 2.7.1.4). Catalysed by fructokinase: IM676_17680.

Modules complete in this genome
- UDP-GlcNAc biosynthesis, prokaryotes, Fru-6P => UDP-GlcNAc (M00909)
- UDP-MurNAc biosynthesis, Fru-6P => UDP-MurNAc (M00995)
- GDP-L-Fuc biosynthesis, GDP-Man => GDP-L-Fuc (M01016)
- UDP-GlcA/GalA biosynthesis, UDP-Glc => UDP-GlcA => UDP-GalA (M00999)
- GDP-Man biosynthesis, Fru-6P => GDP-Man (M01000)
